One subsystem of The Consensus Genome-Scale Metabolic Model of Yeast (SystemsBioinformatics/pub-data), a genome-scale metabolic model of Saccharomyces cerevisiae S288C: 16 reactions and 15 genes.

1. aspartate kinase, EC 2.7.2.4
   ATP + L-aspartate → 4-phospho-L-aspartate + ADP  (cytoplasm)
   Genes: HOM3 [YER052C]

2. aspartate-semialdehyde dehydrogenase, EC 1.2.1.11
   4-phospho-L-aspartate + H+ + NADPH → L-aspartate 4-semialdehyde + NADP(+) + phosphate  (cytoplasm)
   Genes: HOM2 [YDR158W]

3. homoserine dehydrogenase (NADH), EC 1.1.1.3
   H+ + L-aspartate 4-semialdehyde + NADH → L-homoserine + NAD  (cytoplasm)
   Genes: HOM6 [YJR139C]

4. homoserine dehydrogenase (NADP), EC 1.1.1.3
   H+ + L-aspartate 4-semialdehyde + NADPH → L-homoserine + NADP(+)  (cytoplasm)
   Genes: HOM6 [YJR139C]

5. homocitrate synthase, EC 2.3.3.14
   2-oxoglutarate + acetyl-CoA + H2O → CoA + H+ + homocitrate  (nucleus)
   Genes: LYS21 [YDL131W] or LYS20 [YDL182W]
   Note: NOTES: MetaNetX ID curated (PR #220)

6. homocitrate synthase, EC 2.3.3.14
   2-oxoglutarate + acetyl-CoA + H2O → CoA + H+ + homocitrate  (mitochondrion)
   Genes: LYS21 [YDL131W] or LYS20 [YDL182W]
   Note: NOTES: MetaNetX ID curated (PR #220)

7. 2-methylcitrate dehydratase, EC 4.2.1.36
   homocitrate ⇌ but-1-ene-1,2,4-tricarboxylic acid + H2O  (mitochondrion)
   Genes: LYS4 [YDR234W]
   Note: NOTES: MetaNetX ID curated (PR #220)

8. homoacontinate hydratase, EC 4.2.1.36
   but-1-ene-1,2,4-tricarboxylic acid + H2O ⇌ homoisocitrate  (mitochondrion)
   Genes: ACO2 [YJL200C] or LYS4 [YDR234W]

9. homoisocitrate dehydrogenase, EC 1.1.1.87
   homoisocitrate + NAD → 2-oxoadipic acid + CO2 + NADH  (mitochondrion)
   Genes: LYS12 [YIL094C]
   Note: NOTES: model.S(606,430) curated (PR #222)

10. 2-aminoadipate transaminase, EC 2.6.1.39, 2.6.1.57, 2.6.1.7
   2-oxoadipic acid + L-glutamate ⇌ 2-oxoglutarate + L-2-aminoadipate  (cytoplasm)
   Genes: YER152C or ARO8 [YGL202W] or BNA3 [YJL060W]

11. L-aminoadipate-semialdehyde dehydrogenase (NADPH), EC 1.2.1.31, 1.2.1.95, 2.7.8.7
   ATP + H+ + L-2-aminoadipate + NADPH → AMP + diphosphate + L-allysine + NADP(+)  (cytoplasm)
   Genes: LYS2 [YBR115C] and LYS5 [YGL154C]

12. saccharopine dehydrogenase (NADP, L-glutamate forming), EC 1.5.1.10
   H+ + L-allysine + L-glutamate + NADPH → H2O + L-saccharopine + NADP(+)  (cytoplasm)
   Genes: LYS9 [YNR050C]

13. saccharopine dehydrogenase (NAD, L-lysine forming), EC 1.5.1.7
   H2O + L-saccharopine + NAD → 2-oxoglutarate + H+ + L-lysine + NADH  (cytoplasm)
   Genes: LYS1 [YIR034C]

14. phenylalanine transaminase, EC 2.6.1.39, 2.6.1.57
   2-oxoglutarate + L-phenylalanine ⇌ keto-phenylpyruvate + L-glutamate  (cytoplasm)
   Genes: ARO8 [YGL202W]
   Note: NOTES: MetaNetX ID curated (PR #220)

15. tyrosine transaminase, EC 2.6.1.39, 2.6.1.57
   3-(4-hydroxyphenyl)pyruvate + L-glutamate ⇌ 2-oxoglutarate + L-tyrosine  (cytoplasm)
   Genes: ARO8 [YGL202W]

16. tryptophan transaminase, EC 2.6.1.39, 2.6.1.57
   2-oxoglutarate + L-tryptophan → indole-3-pyruvate + L-glutamate  (cytoplasm)
   Genes: ARO8 [YGL202W]

Genes: YER152C, ARO8, BNA3, LYS4, HOM3, HOM2, ACO2, LYS21, LYS20, LYS12, HOM6, LYS2, LYS5, LYS1, LYS9

Subsystem: Lysine biosynthesis